A KEGG organism pathway
Organism: Burkholderia ubonensis (Prokaryotes > Bacteria > Betaproteobacteria > Burkholderia)
Derived from the reference map by orthology, which does not show that the pathway is active here.

Reaction sequence 1
1) beta-D-Glucose 6-phosphate => D-Glucono-1,5-lactone 6-phosphate. beta-D-Glucose 6-phosphate + NADP+ <=> D-Glucono-1,5-lactone 6-phosphate + NADPH + H+ (R02736, EC 1.1.1.363, 1.1.1.49). Catalysed by glucose-6-phosphate 1-dehydrogenase: zwf (BW23_207), zwf (BW23_6066), zwf (BW23_779). Alternatively: beta-D-Glucose 6-phosphate + NAD+ <=> D-Glucono-1,5-lactone 6-phosphate + NADH + H+ (R10907, EC 1.1.1.363). Catalysed by glucose-6-phosphate 1-dehydrogenase: zwf.
2) D-Glucono-1,5-lactone 6-phosphate => 6-Phospho-D-gluconate. D-Glucono-1,5-lactone 6-phosphate + H2O <=> 6-Phospho-D-gluconate (R02035, EC 3.1.1.31). Catalysed by 6-phosphogluconolactonase: BW23_780; 6-phosphogluconolactonase: BW23_2540, BW23_2727.
3) 6-Phospho-D-gluconate => D-Ribulose 5-phosphate. 6-Phospho-D-gluconate + NADP+ <=> D-Ribulose 5-phosphate + CO2 + NADPH + H+ (R01528, EC 1.1.1.44). Catalysed by 6-phosphogluconate dehydrogenase: gnd (BW23_4668). Alternatively: 6-Phospho-D-gluconate + NAD+ <=> D-Ribulose 5-phosphate + CO2 + NADH + H+ (R10221, EC 1.1.1.343). Catalysed by 6-phosphogluconate dehydrogenase: gnd.
4) D-Ribulose 5-phosphate <=> D-Xylulose 5-phosphate (R01529, EC 5.1.3.1). Catalysed by ribulose-phosphate 3-epimerase: rpe (BW23_1213).
5) From the product of step 3: D-Ribulose 5-phosphate <=> D-Ribose 5-phosphate. D-Ribose 5-phosphate <=> D-Ribulose 5-phosphate (R01056, EC 5.3.1.6). Catalysed by ribose 5-phosphate isomerase A: rpiA (BW23_179).
6) D-Ribose 5-phosphate + D-Xylulose 5-phosphate <=> Sedoheptulose 7-phosphate + D-Glyceraldehyde 3-phosphate. Sedoheptulose 7-phosphate + D-Glyceraldehyde 3-phosphate <=> D-Ribose 5-phosphate + D-Xylulose 5-phosphate (R01641, EC 2.2.1.1). Catalysed by transketolase: tkt (BW23_1100).
7) Sedoheptulose 7-phosphate + D-Glyceraldehyde 3-phosphate <=> D-Erythrose 4-phosphate + D-Fructose 6-phosphate (R08575, EC 2.2.1.2). Catalysed by transaldolase: tal (BW23_2527).
8) D-Erythrose 4-phosphate + D-Xylulose 5-phosphate <=> D-Fructose 6-phosphate + D-Glyceraldehyde 3-phosphate. D-Fructose 6-phosphate + D-Glyceraldehyde 3-phosphate <=> D-Erythrose 4-phosphate + D-Xylulose 5-phosphate (R01067, EC 2.2.1.1). Catalysed by transketolase: tkt.
9) D-Fructose 6-phosphate <=> alpha-D-Glucose 6-phosphate. alpha-D-Glucose 6-phosphate <=> D-Fructose 6-phosphate (R13199, EC 5.3.1.9). Catalysed by glucose-6-phosphate isomerase: BW23_3074.
10) alpha-D-Glucose 6-phosphate <=> beta-D-Glucose 6-phosphate (R02739, EC 5.3.1.9). Catalysed by glucose-6-phosphate isomerase: BW23_3074.

Reaction sequence 2
1) Acetyl-CoA + Oxaloacetate <=> Citrate. Citrate + CoA <=> Acetyl-CoA + H2O + Oxaloacetate (R00351, EC 2.3.3.1, 2.3.3.5). Catalysed by citrate synthase: BW23_2352, gltA (BW23_4695); 2-methylcitrate synthase: BW23_3901.
2) Citrate => Isocitrate. Citrate <=> cis-Aconitate + H2O (R01325, EC 4.2.1.3). Catalysed by aconitate hydratase 2 / 2-methylisocitrate dehydratase: acnB (BW23_4277); aconitate hydratase A / 2-methylisocitrate dehydratase: acnA (BW23_4684). Then: Isocitrate <=> cis-Aconitate + H2O (R01900, EC 4.2.1.3). Catalysed by aconitate hydratase 2 / 2-methylisocitrate dehydratase: acnB; aconitate hydratase A / 2-methylisocitrate dehydratase: acnA. Alternatively: Citrate <=> Isocitrate (R01324, EC 4.2.1.3). Catalysed by aconitate hydratase 2 / 2-methylisocitrate dehydratase: acnB; aconitate hydratase A / 2-methylisocitrate dehydratase: acnA.
3) Isocitrate => 2-Oxoglutarate. Isocitrate + NADP+ <=> Oxalosuccinate + NADPH + H+ (R01899, EC 1.1.1.42). Catalysed by isocitrate dehydrogenase: icd (BW23_2362), BW23_2363. Then: Oxalosuccinate <=> 2-Oxoglutarate + CO2 (R00268, EC 1.1.1.42). Catalysed by isocitrate dehydrogenase: icd, BW23_2363. Alternatively: Isocitrate + NADP+ <=> 2-Oxoglutarate + CO2 + NADPH + H+ (R00267, EC 1.1.1.42). Catalysed by isocitrate dehydrogenase: icd, BW23_2363.
4) 2-Oxoglutarate + Enzyme N6-(lipoyl)lysine => [Dihydrolipoyllysine-residue succinyltransferase] S-succinyldihydrolipoyllysine. 2-Oxoglutarate + Thiamin diphosphate <=> 3-Carboxy-1-hydroxypropyl-ThPP + CO2 (R00621, EC 1.2.4.2). Catalysed by 2-oxoglutarate dehydrogenase E1 component: sucA (BW23_239). Then: 3-Carboxy-1-hydroxypropyl-ThPP + Enzyme N6-(lipoyl)lysine <=> [Dihydrolipoyllysine-residue succinyltransferase] S-succinyldihydrolipoyllysine + Thiamin diphosphate (R03316, EC 1.2.4.2). Catalysed by 2-oxoglutarate dehydrogenase E1 component: sucA. Alternatively: 2-Oxoglutarate + Enzyme N6-(lipoyl)lysine <=> [Dihydrolipoyllysine-residue succinyltransferase] S-succinyldihydrolipoyllysine + CO2 (R01700, EC 1.2.4.2). Catalysed by 2-oxoglutarate dehydrogenase E1 component: sucA.
5) [Dihydrolipoyllysine-residue succinyltransferase] S-succinyldihydrolipoyllysine => Succinyl-CoA + Enzyme N6-(dihydrolipoyl)lysine. Succinyl-CoA + Enzyme N6-(dihydrolipoyl)lysine <=> CoA + [Dihydrolipoyllysine-residue succinyltransferase] S-succinyldihydrolipoyllysine (R02570, EC 2.3.1.61). Catalysed by 2-oxoglutarate dehydrogenase E2 component (dihydrolipoamide succinyltransferase): sucB (BW23_238).
6) Enzyme N6-(dihydrolipoyl)lysine => Enzyme N6-(lipoyl)lysine. Enzyme N6-(dihydrolipoyl)lysine + NAD+ <=> Enzyme N6-(lipoyl)lysine + NADH + H+ (R07618, EC 1.8.1.4). Catalysed by dihydrolipoyl dehydrogenase: lpdA (BW23_237), lpdA (BW23_2781), lpdA (BW23_5911).
7) Succinyl-CoA <=> Succinate. ATP + Succinate + CoA <=> ADP + Orthophosphate + Succinyl-CoA (R00405, EC 6.2.1.5). Catalysed by succinyl-CoA synthetase alpha subunit: sucD (BW23_2249); succinyl-CoA synthetase beta subunit: sucC (BW23_2248). Alternatively: Succinyl-CoA + Acetate <=> Acetyl-CoA + Succinate (R10343, EC 2.8.3.18). Catalysed by succinyl-CoA:acetate CoA-transferase: BW23_4924.
8) Succinate <=> Fumarate. Quinone + Succinate <=> Hydroquinone + Fumarate (R02164, EC 1.3.5.1). Catalysed by succinate dehydrogenase flavoprotein subunit: sdhA (BW23_4692); succinate dehydrogenase iron-sulfur subunit: BW23_4693; succinate dehydrogenase cytochrome b subunit: sdhC (BW23_4690); succinate dehydrogenase membrane anchor subunit: sdhD (BW23_4691).
9) Fumarate <=> (S)-Malate. (S)-Malate <=> Fumarate + H2O (R01082, EC 4.2.1.2). Catalysed by fumarate hydratase, class I: BW23_2672; fumarate hydratase, class II: fumC (BW23_642).
10) (S)-Malate => Oxaloacetate. (S)-Malate + NAD+ <=> Oxaloacetate + NADH + H+ (R00342, EC 1.1.1.37). Catalysed by malate dehydrogenase: mdh (BW23_4688). Alternatively: (S)-Malate + Quinone <=> Oxaloacetate + Hydroquinone (R00361, EC 1.1.5.4). Catalysed by malate dehydrogenase (quinone): mqo (BW23_4163).

Reaction sequence 3
1) Oxaloacetate + Propanoyl-CoA <=> 2-Methylcitrate. 2-Methylcitrate + CoA <=> Propanoyl-CoA + Oxaloacetate + H2O (R00931, EC 2.3.3.5). Catalysed by 2-methylcitrate synthase: BW23_3901.
2) 2-Methylcitrate => 2-Methyl-trans-aconitate. 2-Methylcitrate <=> 2-Methyl-trans-aconitate + H2O (R11263, EC 4.2.1.117). Catalysed by 2-methylcitrate dehydratase (2-methyl-trans-aconitate forming): acnD (BW23_3900).
3) 2-Methyl-trans-aconitate <=> (Z)-But-2-ene-1,2,3-tricarboxylate (R11264, EC 5.3.3.-). Catalysed by 2-methylaconitate isomerase: prpF (BW23_3899).
Alternative to steps 2-3: 2-Methylcitrate => (Z)-But-2-ene-1,2,3-tricarboxylate. 2-Methylcitrate <=> (Z)-But-2-ene-1,2,3-tricarboxylate + H2O (R04424, EC 4.2.1.79). Catalysed by 2-methylcitrate dehydratase: prpD (BW23_3871), BW23_4132, prpD (BW23_4685).
4) (Z)-But-2-ene-1,2,3-tricarboxylate <=> (2S,3R)-3-Hydroxybutane-1,2,3-tricarboxylate. (2S,3R)-3-Hydroxybutane-1,2,3-tricarboxylate <=> (Z)-But-2-ene-1,2,3-tricarboxylate + H2O (R04425, EC 4.2.1.99). Catalysed by aconitate hydratase 2 / 2-methylisocitrate dehydratase: acnB; aconitate hydratase A / 2-methylisocitrate dehydratase: acnA.
5) (2S,3R)-3-Hydroxybutane-1,2,3-tricarboxylate <=> Succinate. (2S,3R)-3-Hydroxybutane-1,2,3-tricarboxylate <=> Pyruvate + Succinate (R00409, EC 4.1.3.30). Catalysed by isocitrate/methylisocitrate lyase: aceA (BW23_2950), BW23_5312; methylisocitrate lyase: prpB (BW23_3902).
6) Succinate <=> Fumarate. Reaction R02164 (sdhA, BW23_4693, sdhC, sdhD), as in step 8 of reaction sequence 2.
7) Fumarate <=> (S)-Malate. Reaction R01082 (BW23_2672, fumC), as in step 9 of reaction sequence 2.
8) (S)-Malate => Oxaloacetate. Reaction R00342 (mdh), as in step 10 of reaction sequence 2. Alternatively: Reaction R00361 (mqo), as in step 10 of reaction sequence 2.

Reaction sequence 4
1) Glycerone phosphate <=> D-Glyceraldehyde 3-phosphate. D-Glyceraldehyde 3-phosphate <=> Glycerone phosphate (R01015, EC 5.3.1.1). Catalysed by triosephosphate isomerase (TIM): tpiA (BW23_2610).
2) D-Glyceraldehyde 3-phosphate <=> 3-Phospho-D-glyceroyl phosphate. D-Glyceraldehyde 3-phosphate + Orthophosphate + NAD+ <=> 3-Phospho-D-glyceroyl phosphate + NADH + H+ (R01061, EC 1.2.1.12). Catalysed by glyceraldehyde 3-phosphate dehydrogenase (phosphorylating): gap (BW23_1099).
3) 3-Phospho-D-glyceroyl phosphate <=> 3-Phospho-D-glycerate. ATP + 3-Phospho-D-glycerate <=> ADP + 3-Phospho-D-glyceroyl phosphate (R01512, EC 2.7.2.3). Catalysed by phosphoglycerate kinase: BW23_2266.
4) 3-Phospho-D-glycerate <=> 2-Phospho-D-glycerate. 2-Phospho-D-glycerate <=> 3-Phospho-D-glycerate (R01518, EC 5.4.2.11). Catalysed by 2,3-bisphosphoglycerate-dependent phosphoglycerate mutase: gpmA (BW23_2027); 2,3-bisphosphoglycerate-dependent phosphoglycerate mutase: BW23_1050.
5) 2-Phospho-D-glycerate <=> Phosphoenolpyruvate. 2-Phospho-D-glycerate <=> Phosphoenolpyruvate + H2O (R00658, EC 4.2.1.11). Catalysed by enolase 1/2/3: eno (BW23_2809).
6) Phosphoenolpyruvate => Pyruvate. ATP + Pyruvate <=> ADP + Phosphoenolpyruvate (R00200, EC 2.7.1.40). Catalysed by pyruvate kinase: pyk (BW23_2267).

Reaction sequence 5
1) Acetyl-CoA + Oxaloacetate <=> Citrate. Reaction R00351 (BW23_2352, gltA, BW23_3901), as in step 1 of reaction sequence 2.
2) Citrate => cis-Aconitate. Reaction R01325 (acnB, acnA), as in step 2 of reaction sequence 2.
3) cis-Aconitate => Isocitrate. Reaction R01900 (acnB, acnA), as in step 2 of reaction sequence 2.
4) Isocitrate => Glyoxylate. Isocitrate <=> Succinate + Glyoxylate (R00479, EC 4.1.3.1). Catalysed by isocitrate/methylisocitrate lyase: aceA, BW23_5312.
5) Acetyl-CoA + Glyoxylate <=> (S)-Malate. (S)-Malate + CoA <=> Acetyl-CoA + H2O + Glyoxylate (R00472, EC 2.3.3.9). Catalysed by malate synthase: aceB (BW23_2946), glcB (BW23_3992).
6) (S)-Malate <=> Oxaloacetate. Reaction R00342 (mdh), as in step 10 of reaction sequence 2.

Reaction sequence 6
1) beta-D-Glucose 6-phosphate => D-Glucono-1,5-lactone 6-phosphate. Reaction R02736 (zwf), as in step 1 of reaction sequence 1.
2) D-Glucono-1,5-lactone 6-phosphate => 6-Phospho-D-gluconate. Reaction R02035 (BW23_780, BW23_2540, BW23_2727), as in step 2 of reaction sequence 1.
3) 6-Phospho-D-gluconate => 2-Dehydro-3-deoxy-6-phospho-D-gluconate. 6-Phospho-D-gluconate <=> 2-Dehydro-3-deoxy-6-phospho-D-gluconate + H2O (R02036, EC 4.2.1.12). Catalysed by phosphogluconate dehydratase: edd (BW23_1075).
4) 2-Dehydro-3-deoxy-6-phospho-D-gluconate <=> D-Glyceraldehyde 3-phosphate + Pyruvate (R05605, EC 4.1.2.14). Catalysed by 2-dehydro-3-deoxyphosphogluconate aldolase / (4S)-4-hydroxy-2-oxoglutarate aldolase: eda (BW23_1074).

Reaction sequence 7
1) Glycine + Lipoylprotein <=> [Protein]-S8-aminomethyldihydrolipoyllysine + CO2 (R03425, EC 1.4.4.2). Catalysed by glycine cleavage system P protein (glycine dehydrogenase): gcvP (BW23_1570).
2) [Protein]-S8-aminomethyldihydrolipoyllysine + Tetrahydrofolate <=> Dihydrolipoylprotein + 5,10-Methylenetetrahydrofolate + Ammonia (R04125, EC 2.1.2.10). Catalysed by glycine cleavage system T protein (aminomethyltransferase): gcvT (BW23_1568).
3) Dihydrolipoylprotein => Lipoylprotein. Dihydrolipoylprotein + NAD+ <=> Lipoylprotein + NADH + H+ (R03815, EC 1.8.1.4). Catalysed by dihydrolipoyl dehydrogenase: lpdA.
4) From the substrate of step 2: Glycine + Tetrahydrofolate => Ammonia + 5,10-Methylenetetrahydrofolate. Glycine + Tetrahydrofolate + NAD+ <=> 5,10-Methylenetetrahydrofolate + Ammonia + CO2 + NADH + H+ (R01221, EC 1.4.1.27). Catalysed by glycine cleavage system P protein (glycine dehydrogenase): gcvP; dihydrolipoyl dehydrogenase: lpdA; glycine cleavage system T protein (aminomethyltransferase): gcvT; glycine cleavage system H protein: gcvH (BW23_1569).

Reaction sequence 8
1) 3-Phospho-D-glycerate => 3-Phosphonooxypyruvate. 3-Phospho-D-glycerate + NAD+ <=> 3-Phosphonooxypyruvate + NADH + H+ (R01513, EC 1.1.1.95). Catalysed by D-3-phosphoglycerate dehydrogenase / 2-oxoglutarate reductase: BW23_1751.
2) 3-Phosphonooxypyruvate => O-Phospho-L-serine. O-Phospho-L-serine + 2-Oxoglutarate <=> 3-Phosphonooxypyruvate + L-Glutamate (R04173, EC 2.6.1.52). Catalysed by phosphoserine aminotransferase: serC (BW23_692).
3) O-Phospho-L-serine => L-Serine. O-Phospho-L-serine + H2O <=> L-Serine + Orthophosphate (R00582, EC 3.1.3.3). Catalysed by phosphoserine phosphatase: serB (BW23_3207).

Reaction sequence 9
1) L-Serine => O-Acetyl-L-serine. L-Serine + Acetyl-CoA <=> O-Acetyl-L-serine + CoA (R00586, EC 2.3.1.30). Catalysed by serine O-acetyltransferase: cysE (BW23_2899), BW23_4075.
2) O-Acetyl-L-serine + Hydrogen sulfide => L-Cysteine. O-Acetyl-L-serine + Hydrogen sulfide <=> L-Cysteine + Acetate (R00897, EC 2.5.1.47). Catalysed by cysteine synthase: BW23_3266.

Reaction sequence 10
1) Acetyl-CoA <=> Acetyl phosphate. Acetyl-CoA + Orthophosphate <=> CoA + Acetyl phosphate (R00230, EC 2.3.1.8). Catalysed by phosphate acetyltransferase: BW23_5649.
2) Acetyl phosphate <=> Acetate. ATP + Acetate <=> ADP + Acetyl phosphate (R00315, EC 2.7.2.1). Catalysed by acetate kinase: ackA (BW23_5648).

Reaction sequence 11 (genes listed for only part of it)
1) CO2 + D-Ribulose 1,5-bisphosphate => 3-Phospho-D-glycerate. Reaction R00024. No gene is listed for this step.
2) 3-Phospho-D-glycerate <=> 3-Phospho-D-glyceroyl phosphate. Reaction R01512 (BW23_2266), as in step 3 of reaction sequence 4.
3) 3-Phospho-D-glyceroyl phosphate <=> D-Glyceraldehyde 3-phosphate. Reaction R01061 (gap), as in step 2 of reaction sequence 4.
4) D-Glyceraldehyde 3-phosphate <=> Glycerone phosphate. Reaction R01015 (tpiA), as in step 1 of reaction sequence 4.
5) D-Glyceraldehyde 3-phosphate + Glycerone phosphate <=> D-Fructose 1,6-bisphosphate. D-Fructose 1,6-bisphosphate <=> Glycerone phosphate + D-Glyceraldehyde 3-phosphate (R01068, EC 4.1.2.13). Catalysed by fructose-bisphosphate aldolase, class I: BW23_3484; fructose-bisphosphate aldolase, class II: fba (BW23_2268).
6) D-Fructose 1,6-bisphosphate => D-Fructose 6-phosphate. D-Fructose 1,6-bisphosphate + H2O <=> D-Fructose 6-phosphate + Orthophosphate (R00762, EC 3.1.3.11). Catalysed by fructose-1,6-bisphosphatase I: BW23_721.
7) D-Fructose 6-phosphate + D-Glyceraldehyde 3-phosphate <=> D-Erythrose 4-phosphate + D-Xylulose 5-phosphate. Reaction R01067 (tkt), as in step 8 of reaction sequence 1.
8) D-Erythrose 4-phosphate + Glycerone phosphate => Sedoheptulose 1,7-bisphosphate. Sedoheptulose 1,7-bisphosphate <=> Glycerone phosphate + D-Erythrose 4-phosphate (R01829, EC 4.1.2.13). Catalysed by fructose-bisphosphate aldolase, class I: BW23_3484; fructose-bisphosphate aldolase, class II: fba.
9) From the product of step 7: D-Erythrose 4-phosphate + D-Fructose 6-phosphate <=> Sedoheptulose 7-phosphate + D-Glyceraldehyde 3-phosphate. Reaction R08575 (tal), as in step 7 of reaction sequence 1.
10) From the product of step 8: Sedoheptulose 1,7-bisphosphate => Sedoheptulose 7-phosphate. Reaction R01845. No gene is listed for this step.
11) Sedoheptulose 7-phosphate + D-Glyceraldehyde 3-phosphate <=> D-Ribose 5-phosphate + D-Xylulose 5-phosphate. Reaction R01641 (tkt), as in step 6 of reaction sequence 1.
12) D-Ribose 5-phosphate <=> D-Ribulose 5-phosphate. Reaction R01056 (rpiA), as in step 5 of reaction sequence 1.
13) From the product of step 11: D-Xylulose 5-phosphate <=> D-Ribulose 5-phosphate. Reaction R01529 (rpe), as in step 4 of reaction sequence 1.
14) D-Ribulose 5-phosphate => D-Ribulose 1,5-bisphosphate. Reaction R01523. No gene is listed for this step.

Reaction sequence 12 (genes listed for only part of it)
1) Phosphoenolpyruvate => Oxaloacetate. Orthophosphate + Oxaloacetate <=> H2O + Phosphoenolpyruvate + CO2 (R00345, EC 4.1.1.31). Catalysed by phosphoenolpyruvate carboxylase: BW23_2460.
2) Oxaloacetate <=> (S)-Malate. Reaction R00343. No gene is listed for this step.
3) (S)-Malate <=> Pyruvate + CO2. (S)-Malate + NADP+ <=> Pyruvate + CO2 + NADPH + H+ (R00216, EC 1.1.1.40). Catalysed by malate dehydrogenase (oxaloacetate-decarboxylating)(NADP+): BW23_1107, BW23_1442, BW23_5696.
4) Pyruvate => Phosphoenolpyruvate. Reaction R00206. No gene is listed for this step.

Further reactions
Acetyl-CoA => Malonyl-CoA. ATP + Acetyl-CoA + HCO3- <=> ADP + Orthophosphate + Malonyl-CoA (R00742, EC 6.4.1.2). Catalysed by acetyl-CoA carboxylase, biotin carboxylase subunit: accC (BW23_1132); acetyl-CoA carboxylase carboxyl transferase subunit alpha: accA (BW23_2906); acetyl-CoA carboxylase carboxyl transferase subunit beta: accD (BW23_4723); acetyl-CoA carboxylase biotin carboxyl carrier protein: accB (BW23_1131).
3-Methylfumaryl-CoA => (3S)-Citramalyl-CoA. 3-Methylfumaryl-CoA + H2O <=> (3S)-Citramalyl-CoA (R09282, EC 4.2.1.153). Catalysed by 3-methylfumaryl-CoA hydratase: BW23_6273.
(S)-3-Hydroxybutanoyl-CoA <=> Acetoacetyl-CoA. (S)-3-Hydroxybutanoyl-CoA + NAD+ <=> Acetoacetyl-CoA + NADH + H+ (R01975, EC 1.1.1.35). Catalysed by 3-hydroxyacyl-CoA dehydrogenase: BW23_2004, BW23_2174, BW23_3085.
Acetoacetyl-CoA <=> Acetyl-CoA. 2 Acetyl-CoA <=> CoA + Acetoacetyl-CoA (R00238, EC 2.3.1.16, 2.3.1.9). Catalysed by acetyl-CoA C-acetyltransferase: BW23_1953, BW23_2120, BW23_3087, BW23_3195, BW23_3204, BW23_6235, BW23_6256.
Pyruvate => Phosphoenolpyruvate. ATP + Pyruvate + H2O <=> AMP + Phosphoenolpyruvate + Orthophosphate (R00199, EC 2.7.9.2). Catalysed by pyruvate, water dikinase: ppsA (BW23_2995).
Acetoacetyl-CoA <=> (R)-3-Hydroxybutanoyl-CoA. (R)-3-Hydroxybutanoyl-CoA + NADP+ <=> Acetoacetyl-CoA + NADPH + H+ (R01977, EC 1.1.1.36). Catalysed by acetoacetyl-CoA reductase: phbB (BW23_2121), phbB-1 (BW23_3196), phbB (BW23_6081).
alpha-D-Glucose => alpha-D-Glucose 6-phosphate. ATP + alpha-D-Glucose <=> ADP + alpha-D-Glucose 6-phosphate (R01786, EC 2.7.1.2). Catalysed by glucokinase: glk (BW23_4310), glk (BW23_781).
Hydrogen peroxide => Oxygen. 2 Hydrogen peroxide <=> Oxygen + 2 H2O (R00009, EC 1.11.1.6). Catalysed by catalase: BW23_1702, BW23_492.
Glycine => L-Serine. 5,10-Methylenetetrahydrofolate + Glycine + H2O <=> Tetrahydrofolate + L-Serine (R00945, EC 2.1.2.1). Catalysed by glycine hydroxymethyltransferase: glyA2 (BW23_3480), BW23_935.
Acetate => Acetyl-CoA. ATP + Acetate + CoA <=> AMP + Diphosphate + Acetyl-CoA (R00235, EC 6.2.1.1). Catalysed by acetyl-CoA synthetase: acs (BW23_2675), BW23_3395, BW23_403, acs (BW23_5613), BW23_6237.
10-Formyltetrahydrofolate => 5,10-Methenyltetrahydrofolate. 5,10-Methenyltetrahydrofolate + H2O <=> 10-Formyltetrahydrofolate + H+ (R01655, EC 3.5.4.9). Catalysed by methylenetetrahydrofolate dehydrogenase (NADP+) / methenyltetrahydrofolate cyclohydrolase: BW23_2776.
5,10-Methenyltetrahydrofolate => 5,10-Methylenetetrahydrofolate. 5,10-Methylenetetrahydrofolate + NADP+ <=> 5,10-Methenyltetrahydrofolate + NADPH (R01220, EC 1.5.1.5). Catalysed by methylenetetrahydrofolate dehydrogenase (NADP+) / methenyltetrahydrofolate cyclohydrolase: BW23_2776.
5,10-Methylenetetrahydrofolate => 5-Methyltetrahydrofolate. 5-Methyltetrahydrofolate + NAD+ <=> 5,10-Methylenetetrahydrofolate + NADH + H+ (R07168, EC 1.5.1.54). Catalysed by methylenetetrahydrofolate reductase (NADH): metF (BW23_1482).
3-Oxopropanoate => Acetyl-CoA. 3-Oxopropanoate + CoA + NAD+ <=> Acetyl-CoA + CO2 + NADH + H+ (R00705, EC 1.2.1.18, 1.2.1.27). Catalysed by malonate-semialdehyde dehydrogenase (acetylating) / methylmalonate-semialdehyde dehydrogenase: mmsA (BW23_1627), mmsA (BW23_3394), mmsA (BW23_4848), mmsA (BW23_5122).
3-Oxopropanoate => Acetyl-CoA. 3-Oxopropanoate + CoA + NADP+ <=> Acetyl-CoA + CO2 + NADPH + H+ (R00706, EC 1.2.1.18). Catalysed by malonate-semialdehyde dehydrogenase (acetylating) / methylmalonate-semialdehyde dehydrogenase: mmsA.
2-Dehydro-3-deoxy-D-gluconate => 2-Dehydro-3-deoxy-6-phospho-D-gluconate. ATP + 2-Dehydro-3-deoxy-D-gluconate <=> ADP + 2-Dehydro-3-deoxy-6-phospho-D-gluconate (R01541, EC 2.7.1.45). Catalysed by 2-dehydro-3-deoxygluconokinase: BW23_3203, BW23_3251.
D-Ribose 5-phosphate <=> 5-Phospho-alpha-D-ribose 1-diphosphate. ATP + D-Ribose 5-phosphate <=> AMP + 5-Phospho-alpha-D-ribose 1-diphosphate (R01049, EC 2.7.6.1). Catalysed by ribose-phosphate pyrophosphokinase: prs (BW23_2082).
2-Oxoglutarate <=> L-Glutamate. L-Glutamate + NADP+ + H2O <=> 2-Oxoglutarate + Ammonia + NADPH + H+ (R00248, EC 1.4.1.3). Catalysed by glutamate dehydrogenase (NAD(P)+): BW23_1067.
Pyruvate => Acetyl-CoA. Pyruvate + CoA + NAD+ <=> Acetyl-CoA + CO2 + NADH + H+ (R00209, EC 1.2.1.104). Catalysed by pyruvate dehydrogenase E1 component: aceE (BW23_2779); dihydrolipoyl dehydrogenase: lpdA; pyruvate dehydrogenase E2 component (dihydrolipoyllysine-residue acetyltransferase): aceF (BW23_2780).
Crotonoyl-CoA => Butanoyl-CoA. Butanoyl-CoA + NAD+ <=> Crotonoyl-CoA + NADH + H+ (R01171, EC 1.3.1.44). Catalysed by enoyl-[acyl-carrier protein] reductase / trans-2-enoyl-CoA reductase (NAD+): BW23_3838.
(S)-3-Hydroxybutanoyl-CoA <=> Acetoacetyl-CoA. (S)-3-Hydroxybutanoyl-CoA + NADP+ <=> Acetoacetyl-CoA + NADPH + H+ (R01976, EC 1.1.1.157). Catalysed by 3-hydroxybutyryl-CoA dehydrogenase: BW23_5361, BW23_6255.
D-Glyceraldehyde 3-phosphate => 3-Phospho-D-glycerate. D-Glyceraldehyde 3-phosphate + NADP+ + H2O <=> 3-Phospho-D-glycerate + NADPH + H+ (R01058, EC 1.2.1.9). Catalysed by glyceraldehyde-3-phosphate dehydrogenase (NADP+): BW23_4245.
2-Oxoglutarate => Succinyl-CoA. 2-Oxoglutarate + CoA + NAD+ <=> Succinyl-CoA + CO2 + NADH + H+ (R08549, EC 1.2.1.105). Catalysed by 2-oxoglutarate dehydrogenase E1 component: sucA; dihydrolipoyl dehydrogenase: lpdA; 2-oxoglutarate dehydrogenase E2 component (dihydrolipoamide succinyltransferase): sucB.
alpha-D-Glucose 6-phosphate <=> beta-D-Fructose 6-phosphate (R02740, EC 5.3.1.9). Catalysed by glucose-6-phosphate isomerase: BW23_3074.
L-Serine => Ammonia + Pyruvate. L-Serine <=> Pyruvate + Ammonia (R00220, EC 4.3.1.17, 4.3.1.19). Catalysed by L-serine dehydratase: BW23_1572, BW23_3598; threonine dehydratase: ilvA (BW23_2158), psdht (BW23_3039); L-serine/L-threonine ammonia-lyase: BW23_482.
Ammonia => Carbamoyl phosphate. ATP + Ammonia + HCO3- <=> ADP + Carbamoyl phosphate + H2O (R00150, EC 2.7.2.2). Catalysed by carbamate kinase: arcC (BW23_3539).
Formate => CO2. Formate + NAD+ <=> H+ + CO2 + NADH (R00519, EC 1.17.1.9). Catalysed by formate dehydrogenase major subunit: BW23_4745, fdnG (BW23_4746), BW23_703; formate dehydrogenase iron-sulfur subunit: fdxH (BW23_4747), BW23_702; formate dehydrogenase subunit delta: BW23_704; formate dehydrogenase subunit gamma: BW23_4748, BW23_701.
D-Gluconic acid => 6-Phospho-D-gluconate. ATP + D-Gluconic acid <=> ADP + 6-Phospho-D-gluconate (R01737, EC 2.7.1.12). Catalysed by gluconokinase: BW23_1072.
Formaldehyde => Formate. S-Formylglutathione + H2O <=> Formate + Glutathione (R00527, EC 3.1.2.12). Catalysed by S-formylglutathione hydrolase: fghA (BW23_2291).
Formaldehyde => Formate. Formaldehyde + NAD+ + H2O <=> Formate + NADH + H+ (R00604, EC 1.2.1.46). Catalysed by glutathione-independent formaldehyde dehydrogenase: fdhA (BW23_3486).
Formaldehyde => Formate. S-(Hydroxymethyl)glutathione + NAD+ <=> S-Formylglutathione + NADH + H+ (R06983, EC 1.1.1.284). Catalysed by S-(hydroxymethyl)glutathione dehydrogenase / alcohol dehydrogenase: BW23_2290.

This pathway is Carbon metabolism - Burkholderia ubonensis.
KEGG pathway bub01200
Class: Pathway map

Carbon metabolism is the most basic aspect of life. This map presents an overall view of central carbon metabolism, where the number of carbons is shown for each compound denoted by a circle, excluding a cofactor (CoA, CoM, THF, or THMPT) that is replaced by an asterisk. The map contains carbon utilization pathways of glycolysis (map00010), pentose phosphate pathway (map00030), and citrate cycle (map00020), and six known carbon fixation pathways (map00710 and map00720) as well as some pathways of methane metabolism (map00680). The six carbon fixation pathways are: (1) reductive pentose phosphate cycle (Calvin cycle) in plants and cyanobacteria that perform oxygenic photosynthesis, (2) reductive citrate cycle in photosynthetic green sulfur bacteria and some chemolithoautotrophs, (3) 3-hydroxypropionate bi-cycle in photosynthetic green nonsulfur bacteria, two variants of 4-hydroxybutyrate pathways in Crenarchaeota called (4) hydroxypropionate-hydroxybutyrate cycle and (5) dicarboxylate-hydroxybutyrate cycle, and (6) reductive acetyl-CoA pathway in methanogenic bacteria.

Modules complete in this genome
Serine biosynthesis, glycerate-3P => serine (M00020)
Cysteine biosynthesis, serine => cysteine (M00021)
Citrate cycle, first carbon oxidation, oxaloacetate => 2-oxoglutarate (M00010)
Citrate cycle, second carbon oxidation, 2-oxoglutarate => oxaloacetate (M00011)
Glyoxylate cycle (M00012)
Glycolysis, core module involving three-carbon compounds (M00002)
Pentose phosphate pathway (Pentose phosphate cycle) (M00004)
PRPP biosynthesis, ribose-5P => PRPP (M00005)
Pentose phosphate pathway, oxidative phase, glucose-6P => ribulose-5P (M00006)
Pentose phosphate pathway, non-oxidative phase, fructose-6P => ribose-5P (M00007)
Entner-Doudoroff pathway, glucose-6P => glyceraldehyde-3P + pyruvate (M00008)
Citrate cycle (TCA cycle, Krebs cycle) (M00009)
Glycine cleavage system (M00621)
Phosphate acetyltransferase-acetate kinase pathway, acetyl-CoA => acetate (M00579)
CAM (Crassulacean acid metabolism), dark (M00168)
Pyruvate oxidation, pyruvate => acetyl-CoA (M00307)
Methylcitrate cycle (M00982)
